Membrane Lipid Metabolism in Staphylococcus aureus subsp aureus NCTC 8325
Subsystem of EMBL GEMs Staphylococcus aureus subsp aureus NCTC 8325, a genome-scale metabolic model of Staphylococcus aureus subsp aureus NCTC 8325. It holds 36 reactions and 16 genes.
The model file names no subsystems; reactions are grouped by the subsystem or pathway that their identifiers have in BiGG, VMH, KEGG or MetaCyc, so a group may be only a fragment of its pathway.

reaction | equation | compartment | EC | gene rule | PMID
ACACT5r: Acetyl-CoA C-acyltransferase (decanoyl-CoA) (r) | 3-Oxododecanoyl-CoA + CoA => Acetyl-CoA + Decanoyl-CoA (n-C10:0CoA) | cytosol | 2.3.1.9 | YP_498792.1 or YP_499130.1 | -
ACACT1r: Acetyl-CoA C-acetyltransferase | 2 Acetyl-CoA <=> Acetoacetyl-CoA + CoA | cytosol | 2.3.1.9 | YP_498792.1 or YP_498926.1 or YP_499130.1 | -
HACD1: 3-hydroxyacyl-CoA dehydrogenase (acetoacetyl-CoA) | Acetoacetyl-CoA + H+ + NADH <=> (S)-3-Hydroxybutanoyl-CoA + NAD+ | cytosol | 1.1.1.35 | YP_498793.1 | -
ECOAH1: 3-hydroxyacyl-CoA dehydratase (3-hydroxybutanoyl-CoA) | (S)-3-Hydroxybutanoyl-CoA <=> Crotonoyl-CoA + H2O | cytosol | 4.2.1.55 | YP_498793.1 | -
ACOAD1f: Acyl-CoA dehydrogenase (butanoyl-CoA) | Butanoyl-CoA + FAD <=> Crotonoyl-CoA + FADH2 | cytosol | 1.3.99.3 | - | -
HACD1i: 3-hydroxyacyl-CoA dehydrogenase (acetoacetyl-CoA) | (S)-3-Hydroxybutanoyl-CoA + NAD+ => Acetoacetyl-CoA + H+ + NADH | cytosol | 1.1.1.35 | - | -
ACACT2r: Acetyl-CoA C-acyltransferase (butanoyl-CoA) (r) | Acetyl-CoA + Butanoyl-CoA <=> 3-Oxohexanoyl-CoA + CoA | cytosol | 2.3.1.9 | YP_498792.1 or YP_498926.1 or YP_499130.1 | -
HACD2: 3-hydroxyacyl-CoA dehydrogenase (3-oxohexanoyl-CoA) | 3-Oxohexanoyl-CoA + H+ + NADH <=> (S)-3-Hydroxyhexanoyl-CoA + NAD+ | cytosol | 1.1.1.35 | YP_498793.1 | -
ECOAH2: 3-hydroxyacyl-CoA dehydratase (3-hydroxyhexanoyl-CoA) | (S)-3-Hydroxyhexanoyl-CoA <=> H2O + Trans-Hex-2-enoyl-CoA | cytosol | 4.2.1.74 | YP_498793.1 | -
ACOAD2f: Acyl-CoA dehydrogenase (hexanoyl-CoA) | FAD + Hexanoyl-CoA (n-C6:0CoA) <=> FADH2 + Trans-Hex-2-enoyl-CoA | cytosol | 1.3.99.3 | - | -
ACACT3r: Acetyl-CoA C-acyltransferase (hexanoyl-CoA) (r) | Acetyl-CoA + Hexanoyl-CoA (n-C6:0CoA) <=> 3-Oxooctanoyl-CoA + CoA | cytosol | 2.3.1.9 | YP_498792.1 or YP_499130.1 | -
HACD3: 3-hydroxyacyl-CoA dehydrogenase (3-oxooctanoyl-CoA) | 3-Oxooctanoyl-CoA + H+ + NADH <=> (S)-3-Hydroxyoctanoyl-CoA + NAD+ | cytosol | 1.1.1.35 | YP_498793.1 | -
ECOAH3: 3-hydroxyacyl-CoA dehydratase (3-hydroxyoctanoyl-CoA) | (S)-3-Hydroxyoctanoyl-CoA <=> H2O + Trans-Oct-2-enoyl-CoA | cytosol | 4.2.1.74 | YP_498793.1 | -
ACOAD3f: Acyl-CoA dehydrogenase (octanoyl-CoA) | FAD + Octanoyl-CoA (n-C8:0CoA) <=> FADH2 + Trans-Oct-2-enoyl-CoA | cytosol | 1.3.99.3 | - | -
ACACT4r: Acetyl-CoA C-acyltransferase (octanoyl-CoA) (r) | Acetyl-CoA + Octanoyl-CoA (n-C8:0CoA) <=> 3-Oxodecanoyl-CoA + CoA | cytosol | 2.3.1.9 | YP_498792.1 or YP_499130.1 | -
HACD4: 3-hydroxyacyl-CoA dehydrogenase (3-oxodecanoyl-CoA) | 3-Oxodecanoyl-CoA + H+ + NADH <=> (S)-3-Hydroxydecanoyl-CoA + NAD+ | cytosol | 1.1.1.35 | YP_498793.1 | -
ECOAH4: 3-hydroxyacyl-CoA dehydratase (3-hydroxydecanoyl-CoA) | (S)-3-Hydroxydecanoyl-CoA <=> Trans-Dec-2-enoyl-CoA + H2O | cytosol | 4.2.1.74 | YP_498793.1 | -
ACOAD4f: Acyl-CoA dehydrogenase (decanoyl-CoA) | Decanoyl-CoA (n-C10:0CoA) + FAD <=> Trans-Dec-2-enoyl-CoA + FADH2 | cytosol | 1.3.99.3 | - | -
ACACT6r: Acetyl-CoA C-acyltransferase (dodecanoyl-CoA) (r) | Acetyl-CoA + Dodecanoyl-CoA (n-C12:0CoA) <=> 3-Oxotetradecanoyl-CoA + CoA | cytosol | 2.3.1.9 | YP_498792.1 or YP_499130.1 | -
HACD6: 3-hydroxyacyl-CoA dehydrogenase (3-oxotetradecanoyl-CoA) | 3-Oxotetradecanoyl-CoA + H+ + NADH <=> (S)-3-Hydroxytetradecanoyl-CoA + NAD+ | cytosol | 1.1.1.35 | YP_498793.1 | -
ECOAH6: 3-hydroxyacyl-CoA dehydratase (3-hydroxytetradecanoyl-CoA) | (S)-3-Hydroxytetradecanoyl-CoA <=> H2O + Trans-Tetradec-2-enoyl-CoA | cytosol | 4.2.1.74 | YP_498793.1 | -
ACOAD6f: Acyl-CoA dehydrogenase (tetradecanoyl-CoA) | FAD + Tetradecanoyl-CoA (n-C14:0CoA) <=> FADH2 + Trans-Tetradec-2-enoyl-CoA | cytosol | 1.3.99.3 | - | -
ACACT7r: Acetyl-CoA C-acyltransferase (tetradecanoyl-CoA) (r) | Acetyl-CoA + Tetradecanoyl-CoA (n-C14:0CoA) <=> 3-Oxohexadecanoyl-CoA + CoA | cytosol | 2.3.1.9 | YP_498792.1 or YP_499130.1 | -
HACD7: 3-hydroxyacyl-CoA dehydrogenase (3-oxohexadecanoyl-CoA) | 3-Oxohexadecanoyl-CoA + H+ + NADH <=> (S)-3-Hydroxyhexadecanoyl-CoA + NAD+ | cytosol | 1.1.1.35 | YP_498793.1 | -
ECOAH7: 3-hydroxyacyl-CoA dehydratase (3-hydroxyhexadecanoyl-CoA) | (S)-3-Hydroxyhexadecanoyl-CoA <=> H2O + Trans-Hexadec-2-enoyl-CoA | cytosol | 4.2.1.74 | YP_498793.1 | -
CTECOAI7: 3-cis-2-trans-enoyl-CoA isomerase | Hexadecenoyl-CoA (n-C16:1CoA) <=> Trans-Hexadec-2-enoyl-CoA | cytosol | 5.3.3.8 | - | -
ACCOAC: Acetyl-CoA carboxylase | Acetyl-CoA + ATP + Bicarbonate => ADP + H+ + Malonyl-CoA + Phosphate | cytosol | 6.4.1.2 | (YP_500137.1 and YP_500138.1 and YP_500313.1 and YP_500314.1) or (YP_500137.1 and YP_500220.1 and YP_500313.1 and YP_500314.1) or (YP_500138.1 and YP_500219.1 and YP_500313.1 and YP_500314.1) or (YP_500219.1 and YP_500220.1 and YP_500313.1 and YP_500314.1) | -
MCOATA: Malonyl-CoA-ACP transacylase | Acyl carrier protein + Malonyl-CoA <=> CoA + Malonyl-[acyl-carrier protein] | cytosol | 2.3.1.86 | YP_499736.1 | -
KAS14: Beta-ketoacyl-ACP synthase | Acetyl-ACP + H+ + Malonyl-[acyl-carrier protein] => Acyl carrier protein + Acetoacetyl-ACP + CO2 | cytosol | 2.3.1.86 | YP_499473.1 and YP_499474.1 | -
ACOATA: Acetyl-CoA ACP transacylase | Acyl carrier protein + Acetyl-CoA <=> Acetyl-ACP + CoA | cytosol | 2.3.1.86 | YP_499473.1 | -
KAS15: Beta-ketoacyl-ACP synthase (2) | Acetyl-CoA + H+ + Malonyl-[acyl-carrier protein] => Acetoacetyl-ACP + CO2 + CoA | cytosol | 2.3.1.180 | YP_499473.1 and YP_499474.1 | -
KAS16: 3-hydroxy-myristoyl-ACP synthesis | Dodecanoyl-ACP (n-C12:0ACP) + 2 H+ + Malonyl-[acyl-carrier protein] + NADPH => (R)-3-Hydroxytetradecanoyl-[acyl-carrier protein] + Acyl carrier protein + CO2 + NADP+ | cytosol | - | (YP_498687.1 and YP_499473.1 and YP_499474.1) or (YP_499473.1 and YP_499474.1 and YP_499737.1) or (YP_499473.1 and YP_499474.1 and YP_501231.2) | -
MACPD: Malonyl-ACP decarboxylase | H+ + Malonyl-[acyl-carrier protein] => Acetyl-ACP + CO2 | cytosol | 4.1.1.87 | YP_499474.1 | -
ACOAD5f: Acyl-CoA dehydrogenase (dodecanoyl-CoA) | Dodecanoyl-CoA (n-C12:0CoA) + FAD => Trans-Dodec-2-enoyl-CoA + FADH2 | cytosol | 1.3.99.3 | - | -
ECOAH5: 3-hydroxyacyl-CoA dehydratase (3-hydroxydodecanoyl-CoA) | (S)-3-Hydroxydodecanoyl-CoA <=> Trans-Dodec-2-enoyl-CoA + H2O | cytosol | 4.2.1.74 | YP_498793.1 | -
HACD5: 3-hydroxyacyl-CoA dehydrogenase (3-oxododecanoyl-CoA) | 3-Oxododecanoyl-CoA + H+ + NADH <=> (S)-3-Hydroxydodecanoyl-CoA + NAD+ | cytosol | 1.1.1.35 | YP_498793.1 | -